One subsystem of Results_151012_ethanol_0.25_iMM904_NADcorrected_1127_FTHFLm_YPEtoh (tlawrence3/Tasmanian-Devil), a genome-scale metabolic model of Saccharomyces cerevisiae S288C: 30 reactions and 21 genes.
The model file names no subsystems; reactions are grouped by the subsystem or pathway that their identifiers have in BiGG, VMH, KEGG or MetaCyc, so a group may be only a fragment of its pathway.

- chorismate + L_Glutamine → 4 amino 4 deoxychorismate + L_Glutamate in the cytosol. 4-amino-4-deoxychorismate synthase (EC 2.6.1.85), encoded by ABZ1.
- 4 amino 4 deoxychorismate → 4_Aminobenzoate + H + Pyruvate in the cytosol. 4-aminobenzoate synthase (EC 4.1.3.38), encoded by ABZ2.
- ATP + Dihydropteroate + L_Glutamate → ADP + 7 8 Dihydrofolate + H + Phosphate in the cytosol. Dihydrofolate synthase (EC 6.3.2.12, 6.3.2.17), no gene assigned.
- ATP + L_Cysteine + L_Glutamate → ADP + gamma L Glutamyl L cysteine + H + Phosphate in the cytosol. Gamma-glutamylcysteine synthetase (EC 6.3.2.2), encoded by GSH1.
- ATP + gamma L Glutamyl L cysteine + Glycine → ADP + Reduced_glutathione + H + Phosphate in the cytosol. Glutathione synthetase (EC 6.3.2.3), encoded by GSH2.
- chorismate → 4_Hydroxybenzoate + Pyruvate in the cytosol. Chorismate pyruvate lyase (EC 4.1.3.40), no gene assigned.
- GTP + H2O → 2 Amino 4 hydroxy 6 erythro 1 2 3 trihydroxypropyl dihydropteridine triphosphate + Formate + H in the cytosol. GTP cyclohydrolase I (EC 3.5.4.16), encoded by FOL2.
- 2 Amino 4 hydroxy 6 erythro 1 2 3 trihydroxypropyl dihydropteridine triphosphate + H2O → Dihydroneopterin_monophosphate + H + Diphosphate in the cytosol. Dihydroneopterin triphosphate pyrophosphatase (EC 3.6.1.67), no gene assigned.
- Dihydroneopterin_monophosphate + H2O → Dihydroneopterin + Phosphate in the cytosol. Dihydroneopterin monophosphate dephosphorylase (EC 3.6.1, 3.6.1.-), encoded by GET3.
- Isopentenyl_diphosphate ⇌ Dimethylallyl_diphosphate in the cytosol. Isopentenyl-diphosphate D-isomerase (EC 5.3.3.2), encoded by IDI1.
- Dimethylallyl_diphosphate + Isopentenyl_diphosphate → Geranyl_diphosphate + Diphosphate in the cytosol. Dimethylallyltranstransferase (EC 2.5.1.1), encoded by ERG20.
- Geranyl_diphosphate + Isopentenyl_diphosphate → Farnesyl_diphosphate + Diphosphate in the cytosol. Geranyltranstransferase (EC 2.5.1.10), encoded by ERG20.
- ATP + NAD+ → ADP + H + NADP+ in the cytosol. NAD kinase (EC 2.7.1.23), encoded by UTR1 or YEF1 or POS5.
- H2O + NADP+ → NAD+ + Phosphate in the cytosol. NADP phosphatase (EC 3.1.3.-, 3.1.3.1, 3.1.3.2), no gene assigned.
- ATP + Deamino_NAD + Ammonium → AMP + H + NAD+ + Diphosphate in the cytosol. NAD synthase (nh3) (EC 6.3.1.5, 6.3.5.1), encoded by QNS1.
- 2 H + 5 Phospho alpha D ribose 1 diphosphate + Quinolinate → CO2 + Nicotinate D ribonucleotide + Diphosphate in the cytosol. Nicotinate-nucleotide diphosphorylase (carboxylating) (EC 2.4.2.19), encoded by BNA6.
- ATP + R Pantothenate → D 4 Phosphopantothenate + ADP + H in the cytosol. Pantothenate kinase (EC 2.7.1.33), encoded by CAB1.
- D 4 Phosphopantothenate + CTP + L_Cysteine → N R 4 Phosphopantothenoyl L cysteine + CMP + H + Diphosphate in the cytosol. Phosphopantothenate-cysteine ligase (EC 6.3.2.5), no gene assigned.
- N R 4 Phosphopantothenoyl L cysteine + H → CO2 + Pantetheine 4 phosphate in the cytosol. Phosphopantothenoylcysteine decarboxylase (EC 4.1.1.36), no gene assigned.
- ATP + H + Pantetheine 4 phosphate → Dephospho_CoA + Diphosphate in the cytosol. Pantetheine-phosphate adenylyltransferase (EC 2.7.7.3), no gene assigned.
- ATP + Dephospho_CoA → ADP + Coenzyme_A + H in the cytosol. Dephospho-CoA kinase (EC 2.7.1.24), no gene assigned.
- 2 5 Amino 4 oxopentanoate → 2 H2O + H + Porphobilinogen in the cytosol. Porphobilinogen synthase (EC 4.2.1.24), encoded by HEM2.
- H2O + 4 Porphobilinogen → Hydroxymethylbilane + 4 Ammonium in the cytosol. Hydroxymethylbilane synthase (EC 2.5.1.61, 4.3.1.8), encoded by HEM3.
- Hydroxymethylbilane → H2O + Uroporphyrinogen_III in the cytosol. Uroporphyrinogen-III synthase (EC 4.2.1.75), encoded by HEM4.
- 4 H + Uroporphyrinogen_III → 4 CO2 + Coproporphyrinogen_III in the cytosol. Uroporphyrinogen decarboxylase (uroporphyrinogen III) (EC 4.1.1.37), encoded by HEM12.
- Coproporphyrinogen_III + 2 H + O2 → 2 CO2 + 2 H2O + Protoporphyrinogen_IX in the cytosol. Coproporphyrinogen oxidase (O2 required) (EC 1.3.3.3), encoded by HEM13.
- ATP + Riboflavin → ADP + FMN + H in the cytosol. Riboflavin kinase (EC 2.7.1.26), encoded by FMN1.
- ATP + FMN + H → FAD + Diphosphate in the cytosol. FMN adenylyltransferase (EC 2.7.7.2), encoded by FAD1.
- H2O + Pyridoxamine 5 phosphate → Phosphate + Pyridoxamine in the cytosol. Hypothetical enyme (EC 3.1.3.74), no gene assigned.
- ATP + Pyridoxamine → ADP + H + Pyridoxamine 5 phosphate in the cytosol. Pyridoxamine kinase (EC 2.7.1.35), no gene assigned.

Subsystem: Cofactor and Prosthetic Group Biosynthesis